bin36_IDBA_re-assembly_contigs.fa_assembly.RAST.mdl (vicru93/Community-scale-metabolic-modelling-in-AD), a genome-scale metabolic model of an organism or community that the file does not name: subsystems with one or two reactions
The model file names no subsystems; reactions are grouped by the subsystem or pathway that their identifiers have in BiGG, VMH, KEGG or MetaCyc, so a group may be only a fragment of its pathway.

Amino Acid Metabolism
- H2O + gly-asp-L <=> Glycine + L-Aspartate in the cytosol. aminopeptidase (EC 3.4.13.18), encoded by (bin36_IDBA_re-assembly_contigs.fa_assembly.RAST.CDS.781_mRNA and bin36_IDBA_re-assembly_contigs.fa_assembly.RAST.CDS.1884_mRNA and bin36_IDBA_re-assembly_contigs.fa_assembly.RAST.CDS.2154_mRNA and bin36_IDBA_re-assembly_contigs.fa_assembly.RAST.CDS.2154 and bin36_IDBA_re-assembly_contigs.fa_assembly.RAST.CDS.1740_mRNA and bin36_IDBA_re-assembly_contigs.fa_assembly.RAST.CDS.1809_mRNA and bin36_IDBA_re-assembly_contigs.fa_assembly.RAST.CDS.781 and bin36_IDBA_re-assembly_contigs.fa_assembly.RAST.CDS.1813 and bin36_IDBA_re-assembly_contigs.fa_assembly.RAST.CDS.1809 and bin36_IDBA_re-assembly_contigs.fa_assembly.RAST.CDS.1813_mRNA and bin36_IDBA_re-assembly_contigs.fa_assembly.RAST.CDS.1884 and bin36_IDBA_re-assembly_contigs.fa_assembly.RAST.CDS.1740) or (bin36_IDBA_re-assembly_contigs.fa_assembly.RAST.CDS.2070 and bin36_IDBA_re-assembly_contigs.fa_assembly.RAST.CDS.2070_mRNA) or (bin36_IDBA_re-assembly_contigs.fa_assembly.RAST.CDS.227 and bin36_IDBA_re-assembly_contigs.fa_assembly.RAST.CDS.227_mRNA) or bin36_IDBA_re-assembly_contigs.fa_assembly.RAST.CDS.1321 or bin36_IDBA_re-assembly_contigs.fa_assembly.RAST.CDS.1321.
- H2O + gly-glu-L <=> L-Glutamate + Glycine in the cytosol. methionyl aminopeptidase, encoded by (bin36_IDBA_re-assembly_contigs.fa_assembly.RAST.CDS.781_mRNA and bin36_IDBA_re-assembly_contigs.fa_assembly.RAST.CDS.1884_mRNA and bin36_IDBA_re-assembly_contigs.fa_assembly.RAST.CDS.2154_mRNA and bin36_IDBA_re-assembly_contigs.fa_assembly.RAST.CDS.2154 and bin36_IDBA_re-assembly_contigs.fa_assembly.RAST.CDS.1740_mRNA and bin36_IDBA_re-assembly_contigs.fa_assembly.RAST.CDS.1809_mRNA and bin36_IDBA_re-assembly_contigs.fa_assembly.RAST.CDS.781 and bin36_IDBA_re-assembly_contigs.fa_assembly.RAST.CDS.1813 and bin36_IDBA_re-assembly_contigs.fa_assembly.RAST.CDS.1809 and bin36_IDBA_re-assembly_contigs.fa_assembly.RAST.CDS.1813_mRNA and bin36_IDBA_re-assembly_contigs.fa_assembly.RAST.CDS.1884 and bin36_IDBA_re-assembly_contigs.fa_assembly.RAST.CDS.1740) or (bin36_IDBA_re-assembly_contigs.fa_assembly.RAST.CDS.2070 and bin36_IDBA_re-assembly_contigs.fa_assembly.RAST.CDS.2070_mRNA) or (bin36_IDBA_re-assembly_contigs.fa_assembly.RAST.CDS.227 and bin36_IDBA_re-assembly_contigs.fa_assembly.RAST.CDS.227_mRNA) or bin36_IDBA_re-assembly_contigs.fa_assembly.RAST.CDS.1321 or bin36_IDBA_re-assembly_contigs.fa_assembly.RAST.CDS.1321.

Cysteine Metabolism
- H2O + ATP + GTP + Sulfate => Phosphate + PPi + GDP + H+ + APS in the cytosol. Sulfate adenyltransferase, encoded by bin36_IDBA_re-assembly_contigs.fa_assembly.RAST.CDS.1846 and bin36_IDBA_re-assembly_contigs.fa_assembly.RAST.CDS.1134 and bin36_IDBA_re-assembly_contigs.fa_assembly.RAST.CDS.1135_mRNA and bin36_IDBA_re-assembly_contigs.fa_assembly.RAST.CDS.1846_mRNA and bin36_IDBA_re-assembly_contigs.fa_assembly.RAST.CDS.1134_mRNA and bin36_IDBA_re-assembly_contigs.fa_assembly.RAST.CDS.1135.
- H2O + Adenosine 3-5-bisphosphate => Phosphate + AMP in the cytosol. Adenosine 3',5'-bisphosphate 3'-phosphohydrolase (EC 3.1.3.7), encoded by bin36_IDBA_re-assembly_contigs.fa_assembly.RAST.CDS.1352 and bin36_IDBA_re-assembly_contigs.fa_assembly.RAST.CDS.1352_mRNA.

(aminomethyl)phosphonate degradation
- H2O + PPi => 2 Phosphate + H+ in the cytosol. diphosphate phosphohydrolase (EC 3.6.1.1), encoded by bin36_IDBA_re-assembly_contigs.fa_assembly.RAST.CDS.1232 and bin36_IDBA_re-assembly_contigs.fa_assembly.RAST.CDS.1232_mRNA.

Lysine degradation
- H2O + NAD + 5-Oxopentanoate => NADH + 2 H+ + Glutarate in the cytosol. glutarate-semialdehyde:NAD+ oxidoreductase (EC 1.2.1.20), encoded by bin36_IDBA_re-assembly_contigs.fa_assembly.RAST.CDS.392.
- 2-Oxo-6-aminocaproate => H2O + H+ + delta1-Piperideine-2-carboxylate in the cytosol. 6-Amino-2-oxohexanoate cyclation, no gene assigned.

Taurine and hypotaurine metabolism
- ATP + Acetate <=> ADP + Acetylphosphate in the cytosol. ATP:acetate phosphotransferase (EC 2.7.2.1, 2.7.2.15), encoded by bin36_IDBA_re-assembly_contigs.fa_assembly.RAST.CDS.1783 and bin36_IDBA_re-assembly_contigs.fa_assembly.RAST.CDS.1783_mRNA.
- Phosphate + Acetyl-CoA <=> CoA + Acetylphosphate in the cytosol. acetyl-CoA:phosphate acetyltransferase (EC 2.3.1.8), encoded by bin36_IDBA_re-assembly_contigs.fa_assembly.RAST.CDS.1528.

sporopollenin precursors biosynthesis
- H2O + Lauroyl-CoA => CoA + H+ + ddca in the cytosol. lauroyl-CoA hydrolase (EC 3.1.2.2), encoded by bin36_IDBA_re-assembly_contigs.fa_assembly.RAST.CDS.1707_mRNA and bin36_IDBA_re-assembly_contigs.fa_assembly.RAST.CDS.1707.

Selenoamino acid metabolism
- H2O + ATP + Selenomethionine => Phosphate + PPi + H+ + Se-Adenosylselenomethionine in the cytosol. ATP:L-selenomethione S-adenosyltransferase (EC 2.5.1.6), encoded by bin36_IDBA_re-assembly_contigs.fa_assembly.RAST.CDS.972_mRNA and bin36_IDBA_re-assembly_contigs.fa_assembly.RAST.CDS.972.

L-lysine biosynthesis I
- Pyruvate + L-Aspartate4-semialdehyde => 2 H2O + H+ + Dihydrodipicolinate in the cytosol. L-Aspartate-4-semialdehyde hydro-lyase (adding pyruvate and cyclizing) (EC 4.2.1.52), encoded by bin36_IDBA_re-assembly_contigs.fa_assembly.RAST.CDS.1101_mRNA and bin36_IDBA_re-assembly_contigs.fa_assembly.RAST.CDS.1101.

Carbon fixation in photosynthetic organisms
- Sedoheptulose 1,7-bisphosphate <=> Glycerone-phosphate + D-Erythrose4-phosphate in the cytosol. Sedoheptulose 1,7-bisphosphate D-glyceraldehyde-3-phosphate-lyase (EC 4.1.2.13, 4.1.2.-), encoded by bin36_IDBA_re-assembly_contigs.fa_assembly.RAST.CDS.1171_mRNA and bin36_IDBA_re-assembly_contigs.fa_assembly.RAST.CDS.1171.
- D-fructose-6-phosphate + Glyceraldehyde3-phosphate <=> D-Xylulose5-phosphate + D-Erythrose4-phosphate in the cytosol. D-Fructose 6-phosphate:D-glyceraldehyde-3-phosphate glycolaldehyde transferase (EC 2.2.1.1), encoded by bin36_IDBA_re-assembly_contigs.fa_assembly.RAST.CDS.734_mRNA and bin36_IDBA_re-assembly_contigs.fa_assembly.RAST.CDS.1006_mRNA and bin36_IDBA_re-assembly_contigs.fa_assembly.RAST.CDS.1006 and bin36_IDBA_re-assembly_contigs.fa_assembly.RAST.CDS.734.

Peptidoglycan Metabolism
- ATP + NH3 + Undecaprenyl-diphospho-N-acetylmuramoyl-(N-acetylglucosamine)-L-alanyl-D-glutamyl-L-lysyl-D-alanyl-D-alanine => ADP + Phosphate + H+ + Undecaprenyl-diphospho-N-acetylmuramoyl-(N-acetylglucosamine)-L-alanyl-D-glutaminyl-L-lysyl-D-alanyl-D-alanine in the cytosol. Undecaprenyl-diphospho-N-acetylmuramoyl-(N-acetylglucosamine)- (EC 6.3.1.2), encoded by bin36_IDBA_re-assembly_contigs.fa_assembly.RAST.CDS.1159 and bin36_IDBA_re-assembly_contigs.fa_assembly.RAST.CDS.43 and bin36_IDBA_re-assembly_contigs.fa_assembly.RAST.CDS.158 and bin36_IDBA_re-assembly_contigs.fa_assembly.RAST.CDS.158_mRNA and bin36_IDBA_re-assembly_contigs.fa_assembly.RAST.CDS.1159_mRNA and bin36_IDBA_re-assembly_contigs.fa_assembly.RAST.CDS.43_mRNA.

Inositol phosphate metabolism
- Inositol 1-phosphate <=> D-glucose-6-phosphate in the cytosol. myo-Inositol-1-phosphate synthase, encoded by bin36_IDBA_re-assembly_contigs.fa_assembly.RAST.CDS.2104 and bin36_IDBA_re-assembly_contigs.fa_assembly.RAST.CDS.2104_mRNA.

Carbon fixation pathways in prokaryotes
- NADPH + Acrylyl-CoA <=> NADP + Propionyl-CoA in the cytosol. propanoyl-CoA:NADP+ 2-oxidoreductase (EC 1.3.1.84, 1.3.1.-), encoded by bin36_IDBA_re-assembly_contigs.fa_assembly.RAST.CDS.386 and bin36_IDBA_re-assembly_contigs.fa_assembly.RAST.CDS.386_mRNA.
- FAD + Succinate + H+ => Fumarate + FADH2 in the cytosol. Succinate:(acceptor) oxidoreductase (EC 1.3.99.1), encoded by bin36_IDBA_re-assembly_contigs.fa_assembly.RAST.CDS.917_mRNA and bin36_IDBA_re-assembly_contigs.fa_assembly.RAST.CDS.917.

Lipoic acid metabolism
- ATP + Lipoate => PPi + Lipoyl-AMP in the cytosol. ATP:lipoate adenylyltransferase (EC 2.7.7.63), encoded by bin36_IDBA_re-assembly_contigs.fa_assembly.RAST.CDS.1344 and bin36_IDBA_re-assembly_contigs.fa_assembly.RAST.CDS.1344_mRNA.
- ATP + (R)-Lipoic acid => PPi + Lipoyl-AMP in the cytosol. ATP:lipoate adenylyltransferase (EC 2.7.7.63), encoded by bin36_IDBA_re-assembly_contigs.fa_assembly.RAST.CDS.1344 and bin36_IDBA_re-assembly_contigs.fa_assembly.RAST.CDS.1344_mRNA.

Murein Biosynthesis
- H2O + two linked disacharide pentapeptide and tetrapeptide murein units (uncrosslinked, middle of chain) <=> D-Alanine + two linked disacharide tetrapeptide murein units (uncrosslinked, middle of chain) in the cytosol. murein D,D-carboxypeptidase (murein5p4p) (periplasm) (EC 3.4.16.4), encoded by bin36_IDBA_re-assembly_contigs.fa_assembly.RAST.CDS.687_mRNA and bin36_IDBA_re-assembly_contigs.fa_assembly.RAST.CDS.687.
- H2O + two disacharide linked murein units, pentapeptide crosslinked tetrapeptide (A2pm->D-ala) (middle of chain) <=> D-Alanine + two disacharide linked murein units, tetrapeptide corsslinked tetrapeptide (A2pm->D-ala) (middle of chain) in the cytosol. murein D,D-carboxypeptidase (murein5px4p) (periplasm) (EC 3.4.16.4), encoded by bin36_IDBA_re-assembly_contigs.fa_assembly.RAST.CDS.687_mRNA and bin36_IDBA_re-assembly_contigs.fa_assembly.RAST.CDS.687.

superoxide radicals degradation
- O2 + H2O2 => 2 H+ + 2 O2- in the cytosol. Superoxide:superoxide oxidoreductase (EC 1.15.1.1), encoded by bin36_IDBA_re-assembly_contigs.fa_assembly.RAST.CDS.615_mRNA and bin36_IDBA_re-assembly_contigs.fa_assembly.RAST.CDS.615.

TCA cycle VII (acetate-producers)
- L-Malate + Ubiquinone-8 => Oxaloacetate + Ubiquinol-8 in the cytosol. FAD-dependent malate dehydrogenase (EC 1.1.5.4, 1.1.99.16), encoded by bin36_IDBA_re-assembly_contigs.fa_assembly.RAST.CDS.784_mRNA and bin36_IDBA_re-assembly_contigs.fa_assembly.RAST.CDS.784.

Methane metabolism
- D-fructose-1,6-bisphosphate <=> Glycerone-phosphate + Glyceraldehyde3-phosphate in the cytosol. D-fructose-1,6-bisphosphate D-glyceraldehyde-3-phosphate-lyase (glycerone-phosphate-forming) (EC 4.1.2.13), encoded by bin36_IDBA_re-assembly_contigs.fa_assembly.RAST.CDS.1171_mRNA and bin36_IDBA_re-assembly_contigs.fa_assembly.RAST.CDS.1171.
- GSH + Formaldehyde <=> S-(Hydroxymethyl)glutathione in the cytosol. S-(hydroxymethyl)glutathione synthase (EC 4.4.1.22), no gene assigned.

Cell Envelope Biosynthesis
- H2O + Tetradecenoyl-CoA => CoA + 2 H+ + tetradecenoate in the cytosol. fatty-acid-CoA thioesterase (tetradecenoate), encoded by bin36_IDBA_re-assembly_contigs.fa_assembly.RAST.CDS.1707_mRNA and bin36_IDBA_re-assembly_contigs.fa_assembly.RAST.CDS.1707.

Oxidoreduction of electron transfer metabolites
- NADH [cytosol] + 4.5 H+ [cytosol] + Ubiquinone-8 [cytosol] => NAD [cytosol] + 3.5 H+ [extracellular space] + Ubiquinol-8 [cytosol]. NADH dehydrogenase (ubiquinone-8 & 3.5 protons) (EC 1.6.5.3), encoded by bin36_IDBA_re-assembly_contigs.fa_assembly.RAST.CDS.112_mRNA and bin36_IDBA_re-assembly_contigs.fa_assembly.RAST.CDS.111_mRNA and bin36_IDBA_re-assembly_contigs.fa_assembly.RAST.CDS.113 and bin36_IDBA_re-assembly_contigs.fa_assembly.RAST.CDS.113_mRNA and bin36_IDBA_re-assembly_contigs.fa_assembly.RAST.CDS.112 and bin36_IDBA_re-assembly_contigs.fa_assembly.RAST.CDS.111 and bin36_IDBA_re-assembly_contigs.fa_assembly.RAST.CDS.110 and bin36_IDBA_re-assembly_contigs.fa_assembly.RAST.CDS.110_mRNA.

rubber biosynthesis
- Isopentenyldiphosphate + Farnesyldiphosphate => PPi + H+ + trans,trans,cis-Geranylgeranyl diphosphate in the cytosol. Farnesyl diphosphate:Isopentenyl diphosphate farnesyl cistransferase (EC 2.5.1.-), encoded by bin36_IDBA_re-assembly_contigs.fa_assembly.RAST.CDS.1596 and bin36_IDBA_re-assembly_contigs.fa_assembly.RAST.CDS.1596_mRNA.

glycerol degradation V
- Phosphoenolpyruvate + Glycerone <=> Pyruvate + Glycerone-phosphate in the cytosol. Phosphoenolpyruvate:glycerone phosphotransferase (EC 2.7.1.121), encoded by bin36_IDBA_re-assembly_contigs.fa_assembly.RAST.CDS.1026 and bin36_IDBA_re-assembly_contigs.fa_assembly.RAST.CDS.1026_mRNA.

Fatty acid activation
- ATP + CoA + hexadecenoate => PPi + AMP + Hexadecenoyl-CoA in the cytosol. fatty-acid--CoA ligase (hexadecenoate), peroxisomal, encoded by bin36_IDBA_re-assembly_contigs.fa_assembly.RAST.CDS.1710 and bin36_IDBA_re-assembly_contigs.fa_assembly.RAST.CDS.1710_mRNA and bin36_IDBA_re-assembly_contigs.fa_assembly.RAST.CDS.892.
- ATP + CoA + octadecenoate => PPi + AMP + Octadecenoyl-CoA in the cytosol. fatty-acid--CoA ligase (octadecenoate), encoded by bin36_IDBA_re-assembly_contigs.fa_assembly.RAST.CDS.1710 and bin36_IDBA_re-assembly_contigs.fa_assembly.RAST.CDS.1710_mRNA and bin36_IDBA_re-assembly_contigs.fa_assembly.RAST.CDS.892.

Glutathione metabolism
- H2O + Cys-Gly <=> Glycine + L-Cysteine in the cytosol. L-cysteinylglycine dipeptidase (EC 3.4.13.18, 3.4.11.2, 3.4.11.1, 3.4.11.23, 3.4.13.-), encoded by bin36_IDBA_re-assembly_contigs.fa_assembly.RAST.CDS.2070 and bin36_IDBA_re-assembly_contigs.fa_assembly.RAST.CDS.2070_mRNA.

heterolactic fermentation
- NAD + 6-Phospho-D-gluconate => NADH + CO2 + D-Ribulose5-phosphate in the cytosol. rxn11040 (EC 1.1.1.44, 1.1.1.343), encoded by bin36_IDBA_re-assembly_contigs.fa_assembly.RAST.CDS.1815 and bin36_IDBA_re-assembly_contigs.fa_assembly.RAST.CDS.1410_mRNA and bin36_IDBA_re-assembly_contigs.fa_assembly.RAST.CDS.1410 and bin36_IDBA_re-assembly_contigs.fa_assembly.RAST.CDS.1815_mRNA.

Tyrosine metabolism
- H+ + Fumarate + Acetoacetate <=> H2O + Fumarylacetoacetate in the cytosol. 4-fumarylacetoacetate fumarylhydrolase (EC 3.7.1.2), encoded by bin36_IDBA_re-assembly_contigs.fa_assembly.RAST.CDS.340 and bin36_IDBA_re-assembly_contigs.fa_assembly.RAST.CDS.340_mRNA.

adenosylcobalamin biosynthesis II (aerobic)
- S-Adenosyl-L-methionine + UroporphyrinogenIII <=> S-Adenosyl-homocysteine + H+ + Precorrin 1 in the cytosol. S-adenosyl-L-methionine:uroporphyrinogen-III C-methyltransferase (EC 2.1.1.107), encoded by bin36_IDBA_re-assembly_contigs.fa_assembly.RAST.CDS.495 and bin36_IDBA_re-assembly_contigs.fa_assembly.RAST.CDS.1152_mRNA and bin36_IDBA_re-assembly_contigs.fa_assembly.RAST.CDS.1152.
- S-Adenosyl-L-methionine + Precorrin 1 <=> S-Adenosyl-homocysteine + Precorrin 2 in the cytosol. S-adenosyl-L-methionine:precorrin-1 C-methyltransferase (EC 2.1.1.107), encoded by bin36_IDBA_re-assembly_contigs.fa_assembly.RAST.CDS.495 and bin36_IDBA_re-assembly_contigs.fa_assembly.RAST.CDS.1152_mRNA and bin36_IDBA_re-assembly_contigs.fa_assembly.RAST.CDS.1152.

catechol degradation to beta-ketoadipate
- Muconolactone <=> 3-oxoadipate-enol-lactone in the cytosol. 5-oxo-2,5-dihydrofuran-2-acetate delta3-delat2-isomerase (EC 5.3.3.4), encoded by bin36_IDBA_re-assembly_contigs.fa_assembly.RAST.CDS.1397_mRNA and bin36_IDBA_re-assembly_contigs.fa_assembly.RAST.CDS.1397.

Butanoate metabolism
- ATP + CoA + Acetoacetate => PPi + AMP + H+ + Acetoacetyl-CoA in the cytosol. Acetoacetate:CoA ligase (AMP-forming) (EC 6.2.1.16), encoded by bin36_IDBA_re-assembly_contigs.fa_assembly.RAST.CDS.1710 and bin36_IDBA_re-assembly_contigs.fa_assembly.RAST.CDS.1710_mRNA and bin36_IDBA_re-assembly_contigs.fa_assembly.RAST.CDS.892.

aerobic respiration I (cytochrome c)
- NADH + H+ + Ubiquinone-8 => NAD + Ubiquinol-8 in the cytosol. dihydronicotinamide adenine dinucleotide-coenzyme Q reductase (EC 1.6.5.9, 1.6.5.2, 1.6.5.3), encoded by (bin36_IDBA_re-assembly_contigs.fa_assembly.RAST.CDS.866_mRNA and bin36_IDBA_re-assembly_contigs.fa_assembly.RAST.CDS.866) or (bin36_IDBA_re-assembly_contigs.fa_assembly.RAST.CDS.560_mRNA and bin36_IDBA_re-assembly_contigs.fa_assembly.RAST.CDS.560).
- Succinate + Ubiquinone-8 => Fumarate + Ubiquinol-8 in the cytosol. fumarate reductase complex (i.e. FRD, involved in anaerobic respiration, repressed in aerobic respiration) (EC 1.3.5.1, 1.3.99.1), encoded by bin36_IDBA_re-assembly_contigs.fa_assembly.RAST.CDS.917_mRNA and bin36_IDBA_re-assembly_contigs.fa_assembly.RAST.CDS.917 and bin36_IDBA_re-assembly_contigs.fa_assembly.RAST.CDS.1953_mRNA and bin36_IDBA_re-assembly_contigs.fa_assembly.RAST.CDS.1953.

Alternate Carbon Metabolism
- D-mannose-6-phosphate <=> D-fructose-6-phosphate in the cytosol. D-mannose-6-phosphate aldose-ketose-isomerase (EC 5.3.1.8), encoded by bin36_IDBA_re-assembly_contigs.fa_assembly.RAST.CDS.438_mRNA and bin36_IDBA_re-assembly_contigs.fa_assembly.RAST.CDS.2016_mRNA and bin36_IDBA_re-assembly_contigs.fa_assembly.RAST.CDS.1643 and bin36_IDBA_re-assembly_contigs.fa_assembly.RAST.CDS.2016 and bin36_IDBA_re-assembly_contigs.fa_assembly.RAST.CDS.438 and bin36_IDBA_re-assembly_contigs.fa_assembly.RAST.CDS.1643_mRNA.
- H2O + Glycerone-phosphate => Phosphate + Glycerone in the cytosol. Glycerone phosphate phosphohydrolase (alkaline optimum) (EC 3.1.3.1, 3.1.3.2), encoded by bin36_IDBA_re-assembly_contigs.fa_assembly.RAST.CDS.1249_mRNA and bin36_IDBA_re-assembly_contigs.fa_assembly.RAST.CDS.369 and bin36_IDBA_re-assembly_contigs.fa_assembly.RAST.CDS.369_mRNA and bin36_IDBA_re-assembly_contigs.fa_assembly.RAST.CDS.1249.

Synthesis and degradation of ketone bodies
- Succinyl-CoA + Acetoacetate <=> Succinate + Acetoacetyl-CoA in the cytosol. succinyl-CoA:acetoacetate CoA-transferase (EC 2.8.3.5), encoded by bin36_IDBA_re-assembly_contigs.fa_assembly.RAST.CDS.893_mRNA and bin36_IDBA_re-assembly_contigs.fa_assembly.RAST.CDS.893 and bin36_IDBA_re-assembly_contigs.fa_assembly.RAST.CDS.894 and bin36_IDBA_re-assembly_contigs.fa_assembly.RAST.CDS.894_mRNA.
- Acetyl-CoA + Acetoacetate => HMG-CoA in the cytosol. (S)-3-hydroxy-3-methylglutaryl-CoA acetoacetate-lyase (acetyl-CoA-forming) (EC 4.1.3.4), no gene assigned.

Biosynthesis of unsaturated fatty acids
- H2O + strcoa => CoA + H+ + ocdca in the cytosol. Stearoyl-CoA hydrolase (EC 3.1.2.2), encoded by bin36_IDBA_re-assembly_contigs.fa_assembly.RAST.CDS.1707_mRNA and bin36_IDBA_re-assembly_contigs.fa_assembly.RAST.CDS.1707.

enterobacterial common antigen biosynthesis
- UDP-N-acetylglucosamine + Undecaprenylphosphate <=> UMP + Undecaprenyl diphospho N-acetyl-glucosamine in the cytosol. UDP-N-acetyl-D-glucosamine:undecaprenyl-phosphate N-acetyl-D-glucosamine phosphotransferase (EC 2.7.8.33), encoded by bin36_IDBA_re-assembly_contigs.fa_assembly.RAST.CDS.2092 and bin36_IDBA_re-assembly_contigs.fa_assembly.RAST.CDS.2092_mRNA.

pyruvate to cytochrome bo oxidase electron transfer
- H2O + Pyruvate + Ubiquinone-8 => CO2 + Acetate + Ubiquinol-8 in the cytosol. pyruvic (cytochrome b1) dehydrogenase (EC 1.2.5.1, 1.2.2.2), encoded by bin36_IDBA_re-assembly_contigs.fa_assembly.RAST.CDS.1099 and bin36_IDBA_re-assembly_contigs.fa_assembly.RAST.CDS.1099_mRNA.

long-chain fatty acid activation
- ATP + CoA + ocdca => PPi + AMP + H+ + strcoa in the cytosol. acyl-coenzyme A ligase (EC 6.2.1.3), encoded by bin36_IDBA_re-assembly_contigs.fa_assembly.RAST.CDS.1710 and bin36_IDBA_re-assembly_contigs.fa_assembly.RAST.CDS.1710_mRNA and bin36_IDBA_re-assembly_contigs.fa_assembly.RAST.CDS.892.
- ATP + CoA + Myristic acid => PPi + AMP + H+ + Myristoyl-CoA in the cytosol. acyl-coenzyme A ligase (EC 6.2.1.3), encoded by bin36_IDBA_re-assembly_contigs.fa_assembly.RAST.CDS.1710 and bin36_IDBA_re-assembly_contigs.fa_assembly.RAST.CDS.1710_mRNA and bin36_IDBA_re-assembly_contigs.fa_assembly.RAST.CDS.892.

Methionine and cysteine metabolism
- Succinate + H+ + Cystathionine <=> L-Cysteine + O-Succinyl-L-homoserine in the cytosol. O-Succinyl-L-homoserine succinate-lyase (adding cysteine) (EC 2.5.1.48), encoded by bin36_IDBA_re-assembly_contigs.fa_assembly.RAST.CDS.2147_mRNA and bin36_IDBA_re-assembly_contigs.fa_assembly.RAST.CDS.2147.

Nucleotide Metabolism
- AMP + Triphosphate <=> ADP + PPi in the cytosol. adenylate kinase (Inorganic triphosphate), encoded by bin36_IDBA_re-assembly_contigs.fa_assembly.RAST.CDS.1808 and bin36_IDBA_re-assembly_contigs.fa_assembly.RAST.CDS.1808_mRNA.

Aminobenzoate degradation
- H2O + 4-Nitrophenyl phosphate => Phosphate + PNP in the cytosol. 4-Nitrophenyl phosphate phosphohydrolase (EC 3.1.3.1, 3.1.3.41, 3.1.3.2), encoded by (bin36_IDBA_re-assembly_contigs.fa_assembly.RAST.CDS.1249_mRNA and bin36_IDBA_re-assembly_contigs.fa_assembly.RAST.CDS.369 and bin36_IDBA_re-assembly_contigs.fa_assembly.RAST.CDS.369_mRNA and bin36_IDBA_re-assembly_contigs.fa_assembly.RAST.CDS.1249) or (bin36_IDBA_re-assembly_contigs.fa_assembly.RAST.CDS.1367_mRNA and bin36_IDBA_re-assembly_contigs.fa_assembly.RAST.CDS.1367).

Cofactor and Prosthetic Group Metabolism
- H2O2 + trdrd => 2 H2O + trdox in the cytosol. hydrogen peroxide reductase (thioredoxin) (EC 1.11.1.-), encoded by bin36_IDBA_re-assembly_contigs.fa_assembly.RAST.CDS.447 and bin36_IDBA_re-assembly_contigs.fa_assembly.RAST.CDS.447_mRNA.

superpathway of purine nucleotides de novo biosynthesis II
- ATP + Formate + GAR => ADP + Phosphate + H+ + N-Formyl-GAR in the cytosol. glycinamide ribonucleotide transformylase (EC 2.1.2.-), encoded by bin36_IDBA_re-assembly_contigs.fa_assembly.RAST.CDS.1718_mRNA and bin36_IDBA_re-assembly_contigs.fa_assembly.RAST.CDS.1718.

pentose phosphate pathway (oxidative branch) I
- NADP + D-glucose-6-phosphate => NADPH + H+ + 6-phospho-D-glucono-1-5-lactone in the cytosol. D-glucose-6-phosphate:NADP+ 1-oxidoreductase (EC 1.1.1.49, 1.1.1.363), encoded by bin36_IDBA_re-assembly_contigs.fa_assembly.RAST.CDS.1008_mRNA and bin36_IDBA_re-assembly_contigs.fa_assembly.RAST.CDS.639_mRNA and bin36_IDBA_re-assembly_contigs.fa_assembly.RAST.CDS.1008 and bin36_IDBA_re-assembly_contigs.fa_assembly.RAST.CDS.639.

Nucleotide Salvage Pathway
- H2O + TTP => PPi + 2 H+ + dTMP in the cytosol. Nucleoside triphosphate pyrophosphorylase (dttp) (EC 3.6.1.-), encoded by bin36_IDBA_re-assembly_contigs.fa_assembly.RAST.CDS.1078_mRNA and bin36_IDBA_re-assembly_contigs.fa_assembly.RAST.CDS.1078.
- H2O + ATP + H+ => NH3 + ITP in the cytosol. ATP aminohydrolase (EC 3.5.4.18), no gene assigned.

base-degraded thiamine salvage
- NH3 + Toxopyrimidine => H2O + H+ + (4-amino-2-methylpyrimidin-5-yl)methanaminium in the cytosol. 4-amino-5-aminomethyl-2-methylpyrimidine aminohydrolase (EC 3.5.99.2), encoded by bin36_IDBA_re-assembly_contigs.fa_assembly.RAST.CDS.1372.

thiazole biosynthesis II (aerobic bacteria)
- 1-deoxy-D-xylulose5-phosphate + Iminoglycine + C-terminal Gly-NH-CH(2)-C(O)SH residue => 2 H2O + H+ + (2R,5Z)-4-methyl-5-[2-(phosphonatooxy)ethylidene]-2,5-dihydro-1,3-thiazole-2-carboxylate + C-terminal Gly-Gly residue in the cytosol. thiazole synthase (EC 2.8.1.10), encoded by bin36_IDBA_re-assembly_contigs.fa_assembly.RAST.CDS.104_mRNA and bin36_IDBA_re-assembly_contigs.fa_assembly.RAST.CDS.104.
- ATP + C-terminal Gly-Gly residue => PPi + Adenylated-ThiS-Proteins in the cytosol. ATP:[ThiS] adenylyltransferase (EC 2.7.7.73), encoded by bin36_IDBA_re-assembly_contigs.fa_assembly.RAST.CDS.103_mRNA and bin36_IDBA_re-assembly_contigs.fa_assembly.RAST.CDS.103.

pyruvate fermentation to acetate and lactate I
- NADH + CO2 + Acetyl-CoA => NAD + CoA + Pyruvate in the cytosol. pyruvate:NAD+ 2-oxidoreductase (CoA-acetylating) (EC 1.8.1.4, 1.2.1.-, 2.3.1.12, 1.2.4.1), encoded by bin36_IDBA_re-assembly_contigs.fa_assembly.RAST.CDS.2111_mRNA and bin36_IDBA_re-assembly_contigs.fa_assembly.RAST.CDS.2111 and bin36_IDBA_re-assembly_contigs.fa_assembly.RAST.CDS.1671_mRNA and bin36_IDBA_re-assembly_contigs.fa_assembly.RAST.CDS.1671.

ATP biosynthesis
- ADP [cytosol] + Phosphate [cytosol] + 4 H+ [extracellular space] <=> H2O [cytosol] + ATP [cytosol] + 3 H+ [cytosol]. F(1)-ATPase (EC 3.6.3.14, 7.1.2.2), encoded by bin36_IDBA_re-assembly_contigs.fa_assembly.RAST.CDS.2091.

thiamine diphosphate biosynthesis I (E. coli)
- 2 H+ + 4-Amino-2-methyl-5-diphosphomethylpyrimidine + (2R,5Z)-4-methyl-5-[2-(phosphonatooxy)ethylidene]-2,5-dihydro-1,3-thiazole-2-carboxylate => CO2 + PPi + Thiamine phosphate in the cytosol. thiamin phosphate synthase (EC 2.5.1.3), encoded by bin36_IDBA_re-assembly_contigs.fa_assembly.RAST.CDS.107_mRNA and bin36_IDBA_re-assembly_contigs.fa_assembly.RAST.CDS.107.

molybdenum cofactor biosynthesis
- ATP + Molybdopterin <=> PPi + 5'-O-{[({[(5aR,8R,9aR)-2-amino-4-oxo-6-sulfanyl-7-sulfido-3,5,5a,8,9a,10-hexahydro-4H-pyrano[3,2-g]pteridin-8-yl]methoxy}phosphinato)oxy]phosphinato}adenosine in the cytosol. ATP:molybdopterin adenylyltransferase (EC 2.7.7.75), encoded by bin36_IDBA_re-assembly_contigs.fa_assembly.RAST.CDS.470_mRNA and bin36_IDBA_re-assembly_contigs.fa_assembly.RAST.CDS.470.
- H+ + Molybdate + 5'-O-{[({[(5aR,8R,9aR)-2-amino-4-oxo-6-sulfanyl-7-sulfido-3,5,5a,8,9a,10-hexahydro-4H-pyrano[3,2-g]pteridin-8-yl]methoxy}phosphinato)oxy]phosphinato}adenosine => H2O + AMP + Mo-molybdopterin in the cytosol. adenylyl-molybdopterin:molybdate molybdate transferase (AMP-forming) (EC 2.10.1.1), encoded by bin36_IDBA_re-assembly_contigs.fa_assembly.RAST.CDS.476_mRNA and bin36_IDBA_re-assembly_contigs.fa_assembly.RAST.CDS.476.

biotin biosynthesis II
- L-Lysine + 8-Amino-7-oxononanoate <=> 7-8-Diaminononanoate + Allysine in the cytosol. L-lysine:8-amino-7-oxononanoate aminotransferase (EC 2.6.1.105), encoded by bin36_IDBA_re-assembly_contigs.fa_assembly.RAST.CDS.1930_mRNA and bin36_IDBA_re-assembly_contigs.fa_assembly.RAST.CDS.1930.

superpathway of L-methionine biosynthesis (by sulfhydrylation)
- 3-phosphoadenylylsulfate + Red-Thioredoxin => Adenosine 3-5-bisphosphate + H+ + Sulfite + Ox-Thioredoxin in the cytosol. PAPS reductase, thioredoxin-dependent (EC 1.8.4.8), encoded by bin36_IDBA_re-assembly_contigs.fa_assembly.RAST.CDS.1133_mRNA and bin36_IDBA_re-assembly_contigs.fa_assembly.RAST.CDS.1133.

methylerythritol phosphate pathway I
- H2O + 1-Hydroxy-2-methyl-2-butenyl 4-diphosphate + Oxidized-flavodoxins <=> 2 H+ + 2-C-methyl-D-erythritol2-4-cyclodiphosphate + Reduced-flavodoxins in the cytosol. [c0] (EC 1.17.7.3), encoded by bin36_IDBA_re-assembly_contigs.fa_assembly.RAST.CDS.514 and bin36_IDBA_re-assembly_contigs.fa_assembly.RAST.CDS.514_mRNA.

Entner-Doudoroff pathway III (semi-phosphorylative)
- H2O + NAD + Glyceraldehyde3-phosphate => NADH + 2 H+ + 3-Phosphoglycerate in the cytosol. RXN-3443 (EC 1.2.1.3), encoded by bin36_IDBA_re-assembly_contigs.fa_assembly.RAST.CDS.1405 and bin36_IDBA_re-assembly_contigs.fa_assembly.RAST.CDS.218 and bin36_IDBA_re-assembly_contigs.fa_assembly.RAST.CDS.1003 and bin36_IDBA_re-assembly_contigs.fa_assembly.RAST.CDS.1003_mRNA and bin36_IDBA_re-assembly_contigs.fa_assembly.RAST.CDS.361 and bin36_IDBA_re-assembly_contigs.fa_assembly.RAST.CDS.361_mRNA and bin36_IDBA_re-assembly_contigs.fa_assembly.RAST.CDS.218_mRNA and bin36_IDBA_re-assembly_contigs.fa_assembly.RAST.CDS.1405_mRNA.

thioredoxin pathway
- NADP + Red-Thioredoxin <=> NADPH + H+ + Ox-Thioredoxin in the cytosol. NADPH-thioredoxin reductase (EC 1.8.1.9), encoded by bin36_IDBA_re-assembly_contigs.fa_assembly.RAST.CDS.948_mRNA and bin36_IDBA_re-assembly_contigs.fa_assembly.RAST.CDS.948 and bin36_IDBA_re-assembly_contigs.fa_assembly.RAST.CDS.717_mRNA and bin36_IDBA_re-assembly_contigs.fa_assembly.RAST.CDS.717.

biotin biosynthesis I
- 2 S-Adenosyl-L-methionine + L-Cysteine + Dethiobiotin => L-Alanine + 2 L-Methionine + BIOT + 2 5'-Deoxyadenosine in the cytosol. biotin synthase (EC 2.8.1.6), encoded by bin36_IDBA_re-assembly_contigs.fa_assembly.RAST.CDS.1403 and bin36_IDBA_re-assembly_contigs.fa_assembly.RAST.CDS.1403_mRNA.

thiazole component of thiamine diphosphate biosynthesis I
- L-Cysteine + Sulfur-Carrier-Proteins-ThiI => L-Alanine + C15812 in the cytosol. cysteine:[ThiI sulfur-carrier protein]-L-cysteine sulfurtransferase desulfurase, encoded by bin36_IDBA_re-assembly_contigs.fa_assembly.RAST.CDS.561_mRNA and bin36_IDBA_re-assembly_contigs.fa_assembly.RAST.CDS.840 and bin36_IDBA_re-assembly_contigs.fa_assembly.RAST.CDS.561 and bin36_IDBA_re-assembly_contigs.fa_assembly.RAST.CDS.840_mRNA.

aminopropanol phosphate biosynthesis II
- H+ + L-2-Amino-acetoacetate => CO2 + Aminoacetone in the cytosol. L-2-amino-3-oxobutanoate decarboxylation (spontaneous), no gene assigned.

Transport, Nuclear
- CO2 [extracellular space] <=> CO2 [cytosol]. CO2 transporter via diffusion, no gene assigned.
- CoA [extracellular space] => CoA [cytosol]. CoA transporter, no gene assigned.

L-lysine degradation VII
- H2O2 + 2-Oxo-6-aminocaproate => H2O + CO2 + 5-Aminopentanoate in the cytosol. RXN-8243, no gene assigned.

Methionine Metabolism
- L-Serine + Homocysteine => H2O + Cystathionine in the cytosol. L-Serine hydro-lyase (adding homocysteine) (EC 4.2.1.22), no gene assigned.

Purine and Pyrimidine Biosynthesis
- S-Dihydroorotate + Menaquinone 8 => Orotate + Menaquinol 8 in the cytosol. dihydroorotic acid (menaquinone-8) (EC 1.3.3.1), no gene assigned.

poly(ribitol phosphate) wall teichoic acid biosynthesis I (B. subtilis)
- UDP-N-acetyl-D-mannosamine + Undecaprenyl diphospho N-acetyl-glucosamine => N-Acetyl-beta-D-mannosaminyl-1,4-N-acetyl-D- glucosaminyldiphosphoundecaprenol + UDP in the cytosol. UDP-N-acetyl-D-mannosamine:N-acetyl-beta-D-glucosaminyldiphosphoundecaprenol beta-1,4-N-acetylmannosaminyltransferase (EC 2.4.1.187), no gene assigned.

Teichoic acid biosynthesis
- all-trans-Hexaprenyl diphosphate + Isopentenyldiphosphate => PPi + H+ + all-trans-Heptaprenyl diphosphate in the cytosol. trans-hexaprenyltranstransferase (EC 2.5.1.30, 2.5.1.-), no gene assigned.

Fatty acid oxidation
- Hexadecenoyl-CoA => (2E)-Hexadecenoyl-CoA + H+ in the cytosol. hexadecenoyl-coa cis-trans isomerization (EC 5.3.3.8), no gene assigned.

glycine betaine biosynthesis IV (from glycine)
- Dimethylglycine + S-Adenosyl-homocysteine + H+ => S-Adenosyl-L-methionine + Sarcosine in the cytosol. S-adenosyl-L-methionine:sarcosine N-methyltransferase (EC 2.1.1.162, 2.1.1.157, 2.1.1.-, 2.1.1.156), no gene assigned.

Fatty Acid Metabolism
- 7 NADH + PPi + AMP + 8 Acetyl-CoA + 2 H+ + 6 FADH2 => 7 H2O + ATP + 7 NAD + 8 CoA + 6 FAD + hexadecenoate in the cytosol. Fatty acid oxidation (n-C16:1), no gene assigned.

L-valine degradation I
- NADH + CO2 + Isobutyryl-CoA => NAD + CoA + 3-Methyl-2-oxobutanoate in the cytosol. 3-methyl-2-oxobutanoate:NAD+ oxidoreductase (CoA-mehtylpropanoylating) (EC 1.2.1.25), no gene assigned.